One subsystem of 2702.334 (emmamglass/bacterialvaginosis_interactions), a genome-scale metabolic model of Gardnerella vaginalis: 3 reactions and 4 genes.
The model file names no subsystems; reactions are grouped by the subsystem or pathway that their identifiers have in BiGG, VMH, KEGG or MetaCyc, so a group may be only a fragment of its pathway.
The model names genes by KEGG entries, such as ccv:CCV52592_0433. These are probably homologs, not this organism's own genes.

reaction | equation | compartment | EC | gene rule | PMID
Fumarate Hydratase | L-Malate <-> Fumarate + H2O | cytosol | 4.2.1.2 | ccv:CCV52592_0433 | -
Complex_II | Q + Succinate <-> QH2 + Fumarate | cytosol | 1.3.5.1 | gva:HMPREF0424_0867 or gva:HMPREF0424_0636 | -
Malate Dehydrogenase (Nad) | NAD + L-Malate <-> Oxaloacetate + NADH + H+ | cytosol | 1.1.1.299, 1.1.1.37 | gva:HMPREF0424_0584 | -

Genes: ccv:CCV52592_0433, gva:HMPREF0424_0584, gva:HMPREF0424_0867, gva:HMPREF0424_0636

Subsystem: Citrate cycle (TCA cycle)